# Cardiolipin Biosynthesis CL(18:1(9Z)/18:2(9Z,12Z)/16:1(9Z)/18:2(9Z,12Z)) (SMP0292242)

Organism: Mus musculus
Category: Metabolite Pathway / Metabolic

## Description
Cardiolipin (CL) is an important component of the inner mitochondrial membrane where it constitutes about 20% of the total lipid composition. It is essential for the optimal function of numerous enzymes that are involved in mitochondrial energy metabolism (Wikipedia). Cardiolipin biosynthesis occurs mainly in the mitochondria, but there also exists an alternative synthesis route for CDP-diacylglycerol that takes place in the endoplasmic reticulum. This second route may supplement this pathway. All membrane-localized enzymes are coloured dark green in the image. First, dihydroxyacetone phosphate (or glycerone phosphate) from glycolysis is used by the cytosolic enzyme glycerol-3-phosphate dehydrogenase [NAD(+)] to synthesize sn-glycerol 3-phosphate. Second, the mitochondrial outer membrane enzyme glycerol-3-phosphate acyltransferase esterifies an acyl-group to the sn-1 position of sn-glycerol 3-phosphate to form 1-acyl-sn-glycerol 3-phosphate (lysophosphatidic acid or LPA). Third, the enzyme 1-acyl-sn-glycerol-3-phosphate acyltransferase converts LPA into phosphatidic acid (PA or 1,2-diacyl-sn-glycerol 3-phosphate) by esterifying an acyl-group to the sn-2 position of the glycerol backbone. PA is then transferred to the inner mitochondrial membrane to continue cardiolipin synthesis. Fourth, magnesium-dependent phosphatidate cytidylyltransferase catalyzes the conversion of PA into CDP-diacylglycerol. Fifth, CDP-diacylglycerol--glycerol-3-phosphate 3-phosphatidyltransferase synthesizes phosphatidylglycerophosphate (PGP). Sixth, phosphatidylglycerophosphatase and protein-tyrosine phosphatase dephosphorylates PGP to form phosphatidylglycerol (PG). Last, cardiolipin synthase catalyzes the synthesis of cardiolipin by transferring a phosphatidyl group from a second CDP-diacylglycerol to PG. It requires a divalent metal cation cofactor.

## Reactions among these elements
1. Dihydroxyacetone phosphate + NADH => Glycerol 3-phosphate + NAD; enzyme: Glycerol-3-phosphate dehydrogenase [NAD(+)], cytoplasmic (Gpd1)
2. Oleoyl-CoA + Glycerol 3-phosphate => Coenzyme A + LysoPA(18:1(9Z)/0:0); enzyme: Glycerol-3-phosphate acyltransferase (Gpam), glycerol-3-phosphate acyltransferase
3. LysoPA(18:1(9Z)/0:0) + Linoleoyl-CoA => PA(18:1(9Z)/18:2(9Z,12Z)) + Coenzyme A; enzyme: 1-Acyl-sn-glycerol-3-phosphate acyltransferase epsilon (Agpat5)
4. Cytidine triphosphate + PA(18:1(9Z)/18:2(9Z,12Z)) => Pyrophosphate + CDP-DG(18:1(9Z)/18:2(9Z,12Z)); enzyme: Phosphatidate cytidylyltransferase 2 (Cds2)
5. CDP-DG(18:1(9Z)/18:2(9Z,12Z)) + Glycerol 3-phosphate => PGP(18:1(9Z)/18:2(9Z,12Z)) + Cytidine monophosphate; enzyme: CDP-diacylglycerol--glycerol-3-phosphate 3-phosphatidyltransferase, mitochondrial (Pgs1)

## Proteins
Glycerol-3-phosphate dehydrogenase [NAD(+)], cytoplasmic (Gpd1, P13707); Glycerol-3-phosphate dehydrogenase [NAD(+)], cytoplasmic (Gpd1, Q5DTS5); 1-Acyl-sn-glycerol-3-phosphate acyltransferase epsilon (Agpat5, Q9D1E8); 1-acyl-sn-glycerol-3-phosphate acyltransferase epsilon (Agpat5, Q8CGN6); Phosphatidate cytidylyltransferase 2 (Cds2, Q99L43); Phosphatidate cytidylyltransferase 2 (Cds2, Q6NSU1); CDP-diacylglycerol--glycerol-3-phosphate 3-phosphatidyltransferase, mitochondrial (Pgs1, Q8BHF7); CDP-diacylglycerol--glycerol-3-phosphate 3-phosphatidyltransferase, mitochondrial (Pgs1, Q8R4R7); Phosphatidylglycerophosphatase and protein-tyrosine phosphatase 1 (Ptpmt1, Q66GT5); Phosphatidylglycerophosphatase and protein-tyrosine phosphatase 1 (Ptpmt1, Q9D622); Glycerol-3-phosphate acyltransferase; Cardiolipin synthase

## Genes in the diagram
Gpam, Crls1

## Metabolites
CDP-DG(16:1(9Z)/18:2(9Z,12Z)); CDP-DG(18:1(9Z)/18:2(9Z,12Z)); Coenzyme A; Cytidine monophosphate; Cytidine triphosphate; Dihydroxyacetone phosphate; Glycerol 3-phosphate; Hydrogen Ion; Linoleoyl-CoA; LysoPA(18:1(9Z)/0:0); NAD; NADH; Oleoyl-CoA; PA(18:1(9Z)/18:2(9Z,12Z)); PG(16:0/16:0); PGP(18:1(9Z)/18:2(9Z,12Z)); Phosphate; Pyrophosphate; Water

## References
PMID 3027100, PMID 3755721, PMID 3015943, PMID 1721057, PMID 16682971, PMID 16141072